One subsystem of AGORA 1.03 Halococcus morrhuae DSM1307, a genome-scale metabolic model of Halococcus morrhuae DSM1307: 29 reactions and 1 gene.

1. 3-Deoxy-D-manno-octulosonate synthase
   D-Arabinose + pyruvate → 3-Deoxy-D-manno-2-octulosonate  (cytosol)
   Genes: unknown gene

2. 3-deoxy-manno-octulosonate cytidylyltransferase, EC 2.7.7.38
   CTP + 3-Deoxy-D-manno-2-octulosonate → CMP-3-deoxy-D-manno-octulosonate + Diphosphate  (cytosol)
   Genes: unknown gene

3. 3-deoxy-D-manno-octulosonic acid transferase
   CMP-3-deoxy-D-manno-octulosonate + KDO-lipid IV(A) ⇌ CMP + proton + KDO(2)-lipid IV(A)  (cytosol)
   Genes: unknown gene

4. Endotoxin Synthesis (lauroyl transferase), EC 2.3.1.241
   Dodecanoyl-ACP (n-C12:0ACP) + KDO(2)-lipid IV(A) → acyl carrier protein + KDO(2)-lipid IV(A) with laurate  (cytosol)
   Genes: unknown gene

5. Endotoxin Synthesis (myristoyl transferase), EC 2.3.1.243
   KDO(2)-lipid IV(A) with laurate + Myristoyl-ACP (n-C14:0ACP) → acyl carrier protein + KDO(2)-lipid (A)  (cytosol)
   Genes: unknown gene

6. heptosyltransferase I (LPS core synthesis), EC 2.4
   ADP-L-glycero-D-manno-heptose + KDO(2)-lipid (A) → ADP + proton + heptosyl-kdo2-lipidA  (cytosol)
   Genes: unknown gene

7. heptosyltransferase II (LPS core synthesis), EC 2
   ADP-L-glycero-D-manno-heptose + heptosyl-kdo2-lipidA → ADP + proton + heptosyl-heptosyl-kdo2-lipidA  (cytosol)
   Genes: unknown gene

8. LPS heptose kinase I (LPS core synthesis)
   ATP + heptosyl-heptosyl-kdo2-lipidA → ADP + proton + phospho-heptosyl-heptosyl-kdo2-lipidA  (cytosol)
   Genes: unknown gene

9. heptosyltransferase III (LPS core synthesis)
   ADP-L-glycero-D-manno-heptose + phospho-heptosyl-heptosyl-kdo2-lipidA → ADP + proton + heptosyl-phospho-heptosyl-heptosyl-kdo2-lipidA  (cytosol)
   Genes: unknown gene

10. LPS heptose kinase II (LPS core synthesis)
   ATP + heptosyl-phospho-heptosyl-heptosyl-kdo2-lipidA → ADP + proton + phospho-heptosyl-phospho-heptosyl-heptosyl-kdo2-lipidA  (cytosol)
   Genes: unknown gene

11. 3-deoxy-D-manno-octulosonic acid transferase III (LPS core biosynthesis)
   CMP-3-deoxy-D-manno-octulosonate + phospho-heptosyl-phospho-heptosyl-heptosyl-kdo2-lipidA → CMP + proton + kdo-phospho-heptosyl-phospho-heptosyl-heptosyl-kdo2-lipidA  (cytosol)
   Genes: unknown gene

12. rhamnosyltransferase I (LPS core biosynthesis)
   dTDP-L-rhamnose + kdo-phospho-heptosyl-phospho-heptosyl-heptosyl-kdo2-lipidA → dTDP + proton + inner core oligosaccharide lipid A (E coli)  (cytosol)
   Genes: unknown gene

13. glucosyltransferase I (LPS core synthesis)
   inner core oligosaccharide lipid A (E coli) + UDPglucose → glucosyl-inner core oligosaccharide lipid A + proton + UDP  (cytosol)
   Genes: unknown gene

14. galactosyltransferase I (LPS core synthesis)
   glucosyl-inner core oligosaccharide lipid A + UDPglucose → galactosyl-glucosyl-inner core oligosaccharide lipid A + proton + UDP  (cytosol)
   Genes: unknown gene

15. glucosyltransferase II (LPS core synthesis)
   galactosyl-glucosyl-inner core oligosaccharide lipid A + UDPglucose → glucosyl-galactosyl-glucosyl-inner core oligosaccharide lipid A + proton + UDP  (cytosol)
   Genes: unknown gene

16. glucosyltransferase III (LPS core synthesis)
   glucosyl-galactosyl-glucosyl-inner core oligosaccharide lipid A + UDPglucose → glucosyl-glucosyl-galactosyl-glucosyl-inner core oligosaccharide lipid A + proton + UDP  (cytosol)
   Genes: unknown gene

17. heptosyltransferase IV (LPS core synthesis), EC 2.4.1.56
   ADP-L-glycero-D-manno-heptose + glucosyl-glucosyl-galactosyl-glucosyl-inner core oligosaccharide lipid A → ADP + core oligosaccharide lipid A + proton  (cytosol)
   Genes: unknown gene

18. 3-deoxy-D-manno-octulosonic acid transferase, EC 2.4.99.12
   CMP-3-deoxy-D-manno-octulosonate + 2,3,23-Tetrakis(beta-hydroxymyristoyl)-D-glucosaminyl-1,6-beta-D-glucosamine 1,4-bisphosphate → CMP + proton + KDO-lipid IV(A)  (cytosol)
   Genes: unknown gene

19. sedoheptulose 7-phosphate isomerase (reversible)
   Sedoheptulose 7-phosphate ⇌ D-Glycero-D-manno-heptose 7-phosphate  (cytosol)
   Genes: unknown gene

20. D-glycero-D-manno-heptose 7-phosphate kinase
   ATP + D-Glycero-D-manno-heptose 7-phosphate → ADP + D-Glycero-D-manno-heptose 1,7-bisphosphate + proton  (cytosol)
   Genes: unknown gene

21. D-glycero-D-manno-heptose 1,7-bisphosphate phosphatase
   D-Glycero-D-manno-heptose 1,7-bisphosphate + Water → D-Glycero-D-manno-heptose 1-phosphate + hydrogenphosphate  (cytosol)
   Genes: unknown gene

22. D-glycero-D-manno-hepose 1-phosphate adenyltransferase, EC 2.7.7.70
   ATP + D-Glycero-D-manno-heptose 1-phosphate + proton → ADP-D-glycero-D-manno-heptose + Diphosphate  (cytosol)
   Genes: unknown gene

23. ADP-D-glycero-D-manno-heptose epimerase, EC 5.1.3.20
   ADP-D-glycero-D-manno-heptose → ADP-L-glycero-D-manno-heptose  (cytosol)
   Genes: unknown gene

24. dTDP-4-dehydrorhamnose reductase, reversible
   dTDP-4-dehydro-6-deoxy-L-mannose(2-) + proton + Nicotinamide adenine dinucleotide phosphate - reduced ⇌ dTDP-L-rhamnose + Nicotinamide adenine dinucleotide phosphate  (cytosol)
   Genes: g.224181.CDS.1369 or g.224181.CDS.1369

25. UDP-3-O-acetylglucosamine deacetylase, EC 3.5.1.108
   Water + UDP-3-O-(3-hydroxytetradecanoyl)-N-acetylglucosamine → acetate + UDP-3-O-(3-hydroxytetradecanoyl)-D-glucosamine  (cytosol)
   Genes: unknown gene

26. UDP-3-O-(3-hydroxymyristoyl)glucosamine acyltransferase, EC 2.3.1.191
   (R)-3-Hydroxytetradecanoyl-[acyl-carrier protein] + UDP-3-O-(3-hydroxytetradecanoyl)-D-glucosamine → acyl carrier protein + proton + UDP-2,3-bis(3-hydroxytetradecanoyl)glucosamine  (cytosol)
   Genes: unknown gene

27. Lipid A disaccaride synthase, EC 2.4.1.182
   2,3-Bis(3-hydroxytetradecanoyl)-beta-D-glucosaminyl 1-phosphate + UDP-2,3-bis(3-hydroxytetradecanoyl)glucosamine → proton + Lipid A Disaccharide + UDP  (cytosol)
   Genes: unknown gene

28. Tetraacyldisaccharide 4kinase, EC 2.7.1.130
   ATP + Lipid A Disaccharide → ADP + proton + 2,3,23-Tetrakis(beta-hydroxymyristoyl)-D-glucosaminyl-1,6-beta-D-glucosamine 1,4-bisphosphate  (cytosol)
   Genes: unknown gene

29. UDP-sugar hydrolase, EC 3.6.1.54
   Water + UDP-2,3-bis(3-hydroxytetradecanoyl)glucosamine → 2 proton + 2,3-Bis(3-hydroxytetradecanoyl)-beta-D-glucosaminyl 1-phosphate + UMP  (cytosol)
   Genes: unknown gene

Subsystem: Lipopolysaccharide biosynthesis